Path2Models BMID000000140517: Histidine metabolism
Organism: Polynucleobacter necessarius subsp. necessarius (strain STIR1)
9 reactions and 10 genes.
The model assigns no subsystems; reactions are grouped by the KEGG pathway of their KEGG reaction, so a group may be only a fragment of its pathway. Arrows are two-way because the pipeline did not curate directions.

- ATP + 5-phosphoribosyl diphosphate <-> diphosphate(3-) + 1-(5-phospho-D-ribosyl)-ATP in the intracellular. 1-(5-phospho-D-ribosyl)-ATP:diphosphate phospho-alpha-D-ribosyl-transferase (EC 2.4.2.17), encoded by Pnec_0105 or Pnec_0675.
- H(+) + diphosphate(3-) + 1-(5-phosphoribosyl)-5'-AMP <-> 1-(5-phospho-D-ribosyl)-ATP + H2O in the intracellular. Phosphoribosyl-ATP pyrophosphohydrolase (EC 3.6.1.31), encoded by Pnec_0113.
- 3-(imidazol-4-yl)-2-oxopropyl phosphate(2-) + L-glutamate <-> L-histidinol phosphate(1-) + 2-oxoglutarate in the intracellular. 5-Amino-2-oxopentanoate:2-oxoglutarate aminotransferase (EC 2.6.1.9), encoded by Pnec_1312.
- 3-(imidazol-4-yl)-2-oxopropyl phosphate(2-) + H2O <-> D-erythro-1-(imidazol-4-yl)glycerol 3-phosphate(2-) in the intracellular. D-erythro-1-(Imidazol-4-yl)glycerol 3-phosphate hydro-lyase (EC 4.2.1.19), encoded by Pnec_0108.
- H(+) + D-erythro-1-(imidazol-4-yl)glycerol 3-phosphate(2-) + 5-amino-1-(5-phospho-D-ribosyl)imidazole-4-carboxamide(2-) + L-glutamate <-> 5-[(5-phospho-1-deoxy-D-ribulos-1-ylimino)methylamino]-1-(5-phospho-D-ribosyl)imidazole-4-carboxamide + L-glutamine zwitterion in the intracellular. R04558 (EC 2.4.2.-, 4.1.3.-), encoded by Pnec_0111 or Pnec_0109.
- 1-(5-phospho-D-ribosyl)-5-[(5-phospho-D-ribosylamino)methylideneamino]imidazole-4-carboxamide(4-) <-> 5-[(5-phospho-1-deoxy-D-ribulos-1-ylimino)methylamino]-1-(5-phospho-D-ribosyl)imidazole-4-carboxamide in the intracellular. N-(5'-Phospho-D-ribosylformimino)-5-amino-1- (5''-phospho-D-ribosyl)-4-imidazolecarboxamide ketol-isomerase (EC 5.3.1.16), encoded by Pnec_0110.
- 1-(5-phospho-D-ribosyl)-5-[(5-phospho-D-ribosylamino)methylideneamino]imidazole-4-carboxamide(4-) <-> 1-(5-phosphoribosyl)-5'-AMP + H2O in the intracellular. 1-(5-phospho-D-ribosyl)-AMP 1,6-hydrolase (EC 3.5.4.19), encoded by Pnec_0112.
- H2O + L-histidinal + NAD(+) <-> 2 H(+) + NADH(2-) + L-histidine zwitterion in the intracellular. L-histidinal:NAD+ oxidoreductase (EC 1.1.1.23), encoded by Pnec_0106.
- H(+) + NADH(2-) + L-histidinal <-> L-histidinol(1+) + NAD(+) in the intracellular. L-Histidinol:NAD+ oxidoreductase (EC 1.1.1.23), encoded by Pnec_0106.